821.4651 (emmamglass/PATHGENN): Glutathione metabolism
Organism: Phocaeicola vulgatus
9 reactions and 17 genes.
The model file names no subsystems; reactions are grouped by the subsystem or pathway that their identifiers have in BiGG, VMH, KEGG or MetaCyc, so a group may be only a fragment of its pathway.
Gene identifiers with a prefix, such as bvu:BVU_1960, appear to be sequence matches in KEGG and can belong to other species.

1. Isocitrate Dehydrogenase (Nadp+), EC 1.1.1.42
   NADP + Isocitrate -> NADPH + CO2 + 2-Oxoglutarate  (cytosol)
   Genes: bvu:BVU_1960

2. (5-Glutamyl)-peptide:amino-acid 5-glutamyltransferase, EC 2.3.2.2
   R-S-Glutathione + H2O <-> R-S-Cysteinylglycine + L-Glutamate  (cytosol)
   Genes: hpaz:K756_11830

3. Glutathione Gamma-Glutamylaminopeptidase, EC 2.3.2.2, 3.4.19.13
   H2O + GSH <-> L-Glutamate + Cys-Gly  (cytosol)
   Genes: hpaz:K756_11830

4. L-cysteinylglycine dipeptidase, EC 3.4.11.1, 3.4.11.2, 3.4.11.23
   Cys-Gly + H2O <-> Glycine + L-Cysteine  (cytosol)
   Genes: asx:CDL62_03600 or bvu:BVU_2372 or nco:AAW31_09975 or bvu:BVU_1927 or bvu:BVU_1274 or nur:ATY38_14835 or selt:BCS37_04265 or nit:NAL212_2064

5. Cytosol Aminopeptidase, EC 3.4.11.1, 3.4.11.2, 3.4.11.23
   R-S-Cysteinylglycine + H2O <-> R-S-Alanine + Glycine  (cytosol)
   Genes: asx:CDL62_03600 or bvu:BVU_2372 or nco:AAW31_09975 or bvu:BVU_1927 or bvu:BVU_1274 or nur:ATY38_14835 or selt:BCS37_04265 or nit:NAL212_2064

6. Glutathione:L-Amino-Acid 5-Glutamyltransferase, EC 2.3.2.2
   L-Amino acid + GSH <-> (5-L-Glutamyl)-L-amino acid + Cys-Gly  (cytosol)
   Genes: hpaz:K756_11830

7. GLUTATHIONE PEROXIDASE 6, EC 1.11.1.9
   H2O2 + 2 GSH -> 2 H2O + Oxidized glutathione  (cytosol)
   Genes: naq:D0T90_07775 or ttz:FHG85_06940 or spsc:E2P86_13955 or salh:HMF8227_01363 or tsv:DSM104635_02338 or bvu:BVU_3460

8. gamma-L-Glutamyl-L-cysteinyl-glycine:spermidine ligase (ADP-forming), EC 6.3.1.8, 6.3.1.9
   ATP + GSH + Spermidine -> Glutathionylspermidine + ADP + Phosphate + H+  (cytosol)
   Genes: prot:BTA34_02605

9. gamma-L-Glutamyl-L-cysteinyl-glycine:spermidine amidase, EC 3.5.1.-, 3.5.1.78
   H2O + Glutathionylspermidine <-> GSH + Spermidine  (cytosol)
   Genes: prot:BTA34_02605

Genes: asx:CDL62_03600, bvu:BVU_2372, nco:AAW31_09975, bvu:BVU_1927, bvu:BVU_1274, nur:ATY38_14835, selt:BCS37_04265, nit:NAL212_2064, naq:D0T90_07775, ttz:FHG85_06940, spsc:E2P86_13955, salh:HMF8227_01363, tsv:DSM104635_02338, bvu:BVU_3460, bvu:BVU_1960, hpaz:K756_11830, prot:BTA34_02605